Cardiolipin Biosynthesis CL(i-12:0/15:0/21:0/21:0) (SMP0679480)

Organism: Rattus norvegicus
Category: Metabolite Pathway / Metabolic
Propagated by homology from SMP0232421

Summary
Cardiolipin (CL) is an important component of the inner mitochondrial membrane where it constitutes about 20% of the total lipid composition. It is essential for the optimal function of numerous enzymes that are involved in mitochondrial energy metabolism (Wikipedia). Cardiolipin biosynthesis occurs mainly in the mitochondria, but there also exists an alternative synthesis route for CDP-diacylglycerol that takes place in the endoplasmic reticulum. This second route may supplement this pathway. All membrane-localized enzymes are coloured dark green in the image. First, dihydroxyacetone phosphate (or glycerone phosphate) from glycolysis is used by the cytosolic enzyme glycerol-3-phosphate dehydrogenase [NAD(+)] to synthesize sn-glycerol 3-phosphate. Second, the mitochondrial outer membrane enzyme glycerol-3-phosphate acyltransferase esterifies an acyl-group to the sn-1 position of sn-glycerol 3-phosphate to form 1-acyl-sn-glycerol 3-phosphate (lysophosphatidic acid or LPA). Third, the enzyme 1-acyl-sn-glycerol-3-phosphate acyltransferase converts LPA into phosphatidic acid (PA or 1,2-diacyl-sn-glycerol 3-phosphate) by esterifying an acyl-group to the sn-2 position of the glycerol backbone. PA is then transferred to the inner mitochondrial membrane to continue cardiolipin synthesis. Fourth, magnesium-dependent phosphatidate cytidylyltransferase catalyzes the conversion of PA into CDP-diacylglycerol. Fifth, CDP-diacylglycerol--glycerol-3-phosphate 3-phosphatidyltransferase synthesizes phosphatidylglycerophosphate (PGP). Sixth, phosphatidylglycerophosphatase and protein-tyrosine phosphatase dephosphorylates PGP to form phosphatidylglycerol (PG). Last, cardiolipin synthase catalyzes the synthesis of cardiolipin by transferring a phosphatidyl group from a second CDP-diacylglycerol to PG. It requires a divalent metal cation cofactor.

References
PMID 15057822, PMID 22673903, PMID 15489334, PMID 15632090